Enterobacter-Hormaechei (paromita98/RECONSTRUCTION-OF-GENOME-SCALE-METABOLIC-MODEL): 4-hydroxybenzoate biosynthesis I (eukaryotes)
Organism: Enterobacter hormaechei
14 reactions and 11 genes.

- 2-Oxoglutarate + L-Tryptophan <=> L-Glutamate + Indolepyruvate in the cytosol. L-Tryptophan:2-oxoglutarate aminotransferase (EC 2.6.1.1, 2.6.1.57, 2.6.1.27), encoded by NZ_CP035385_1_1581564_1580377 or NZ_CP035385_1_326841_328031. KEGG R00684; MetaNetX MNXR104947.
- 2-Oxoglutarate + 5-Hydroxy-L-tryptophan <=> L-Glutamate + 5-Hydroxyindolepyruvate in the cytosol. 5-Hydroxy-L-tryptophan:2-oxoglutarate aminotransferase (EC 2.6.1.1, 2.6.1.57, 2.6.1.27), encoded by NZ_CP035385_1_1581564_1580377 or NZ_CP035385_1_326841_328031. MetaNetX MNXR107675.
- NAD + Indolelactate <=> H+ + NADH + Indolepyruvate in the cytosol. Indolelactate:NAD+ oxidoreductase (EC 1.1.1.110, 1.1.1.222), encoded by NZ_CP035385_1_2204363_2203386. KEGG R01971; MetaNetX MNXR107253.
- H2O + NAD + p-Hydroxybenzaldehyde <=> 2 H+ + NADH + 4-Hydroxybenzoate in the cytosol. 4-hydroxybenzaldehyde:NAD+ oxidoreductase (EC 1.2.1.28), encoded by NZ_CP035385_1_1187028_1185559 or NZ_CP035385_1_2208910_2210385 or NZ_CP035385_1_2338123_2339532 or NZ_CP035385_1_3870163_3868730 or NZ_CP035385_1_4301117_4299681 or NZ_CP035385_1_4646031_4644496 or NZ_CP035385_1_571701_573122 or NZ_CP035385_1_590638_589175. KEGG R01293; MetaNetX MNXR105209.
- NAD + PLCT <=> H+ + NADH + Phenylpyruvate in the cytosol. Phenyllactate:NAD+ oxidoreductase (EC 1.1.1.110, 1.1.1.222), encoded by NZ_CP035385_1_2204363_2203386. MetaNetX MNXR106955.
- NADP + PLCT <=> H+ + NADPH + Phenylpyruvate in the cytosol. Phenyllactate:NADP+ oxidoreductase (EC 1.1.1.110, 1.1.1.222), encoded by NZ_CP035385_1_2204363_2203386. MetaNetX MNXR106956.
- NAD + HPL <=> H+ + NADH + p-hydroxyphenylpyruvate in the cytosol. 4-hydroxyphenyllactate:NAD+ oxidoreductase (EC 1.1.1.110, 1.1.1.222), encoded by NZ_CP035385_1_2204363_2203386. KEGG R03336; MetaNetX MNXR94842.
- NAD + (R)-3-(4-Hydroxyphenyl)lactate <=> H+ + NADH + p-hydroxyphenylpyruvate in the cytosol. (R)-3-(4-hydroxyphenyl)lactate:NAD+ 2-oxidoreductase (EC 1.1.1.110, 1.1.1.222), encoded by NZ_CP035385_1_2204363_2203386. KEGG R03337; MetaNetX MNXR108103.
- NADP + HPL <=> H+ + NADPH + p-hydroxyphenylpyruvate in the cytosol. 4-Hydroxyphenyllactate:NADP+ oxidoreductase (EC 1.1.1.110, 1.1.1.222), encoded by NZ_CP035385_1_2204363_2203386. KEGG R03338; MetaNetX MNXR108104.
- NADP + (R)-3-(4-Hydroxyphenyl)lactate <=> H+ + NADPH + p-hydroxyphenylpyruvate in the cytosol. (R)-3-(4-hydroxyphenyl)lactate:NADP+ 2-oxidoreductase (EC 1.1.1.110, 1.1.1.222), encoded by NZ_CP035385_1_2204363_2203386. KEGG R03339; MetaNetX MNXR108105.
- H2O + NAD + 3-Hydroxybenzaldehyde <=> 2 H+ + NADH + 3-Hydroxybenzoate in the cytosol. 3-hydroxybenzaldehyde:NAD+ oxidoreductase (EC 1.2.1.28), encoded by NZ_CP035385_1_1187028_1185559 or NZ_CP035385_1_2208910_2210385 or NZ_CP035385_1_2338123_2339532 or NZ_CP035385_1_3870163_3868730 or NZ_CP035385_1_4301117_4299681 or NZ_CP035385_1_4646031_4644496 or NZ_CP035385_1_571701_573122 or NZ_CP035385_1_590638_589175. KEGG R07667; MetaNetX MNXR111262.
- H+ + PLCT + Cinnamoyl-CoA => (E)-Cinnamate + (R)-Phenyllactyl-CoA in the cytosol. (E)-cinnamoyl-CoA:(R)-phenyllactate CoA-transferase (EC 2.8.3.17), no gene assigned. KEGG R07796; MetaNetX MNXR111381.
- Indolelactate + (E)-3-(indol-3-yl)acryloyl-CoA <=> (R)-3-(indol-3-yl)lactoyl-CoA + (2E)-3-(1H-indol-3-yl)prop-2-enoate in the cytosol. 3-(aryl)acryloyl-CoA:(R)-3-(aryl)lactate CoA-transferase (EC 2.8.3.17), no gene assigned.
- (R)-3-(4-Hydroxyphenyl)lactate + 4-Coumaroyl-CoA <=> 4-Coumarate + (2R)-2-hydroxy-3-(4-hydroxyphenyl)propanoyl-CoA in the cytosol. 3-(aryl)acryloyl-CoA:(R)-3-(aryl)lactate CoA-transferase (EC 2.8.3.17), no gene assigned.

Genes: NZ_CP035385_1_1581564_1580377, NZ_CP035385_1_326841_328031, NZ_CP035385_1_1187028_1185559, NZ_CP035385_1_2208910_2210385, NZ_CP035385_1_2338123_2339532, NZ_CP035385_1_3870163_3868730, NZ_CP035385_1_4301117_4299681, NZ_CP035385_1_4646031_4644496, NZ_CP035385_1_571701_573122, NZ_CP035385_1_590638_589175, NZ_CP035385_1_2204363_2203386